hydroxylated fatty acid biosynthesis (plants) in an organism or community that the file does not name
Subsystem of iHsaEC21_clean (MSBIDynamics/HMPV-Host-VBOF), a genome-scale metabolic model of an organism or community that the file does not name. It holds 12 reactions and 8 genes.
The model file names no subsystems; reactions are grouped by the subsystem or pathway that their identifiers have in BiGG, VMH, KEGG or MetaCyc, so a group may be only a fragment of its pathway.

1. RXN-14486, EC 1.3.1.93
   (2E,11Z)-icosa-2,11-dienoyl-CoA + NADPH + H+ ⇌ (11Z)-icosenoyl-CoA + NADP+  (CCO-CYTOSOL)
   Genes: TECR

2. RXN-16158, EC 2.3.1.23
   (11Z)-icosenoyl-CoA + a glycerolipid ⇌ a [glycerolipid]-(11Z)-eicosenoate + CoA  (CCO-CYTOSOL)
   Genes: LPCAT4 or LPCAT3 or LPCAT1 or LPCAT2

3. RXN-16154, EC 1.1.1.330
   3-oxoauricoloyl-CoA + NADPH + H+ ⇌ (3R)-hydroxy-auricoloyl-CoA + NADP+  (CCO-CYTOSOL)
   Genes: HSD17B12 or HADH

4. RXN-14493, EC 1.1.1.330
   3-oxo-lesqueroloyl-CoA + NADPH + H+ ⇌ 3R-hydroxy-lesqueroloyl-CoA + NADP+  (CCO-CYTOSOL)
   Genes: HSD17B12

5. RXN-16156, EC 1.3.1.93
   (2E,11Z,17Z)-14R-hydroxy-icosa-11,17-trienoyl-CoA + NADPH + H+ ⇌ auricoloyl-CoA + NADP+  (CCO-CYTOSOL)
   Genes: TECR

6. RXN-16157, EC 2.3.1.23
   auricoloyl-CoA + a glycerolipid ⇌ a [glycerolipid]-auricolate + CoA  (CCO-CYTOSOL)
   Genes: LPCAT4 or LPCAT3 or LPCAT1 or LPCAT2

7. RXN-16150, EC 2.3.1.23
   densipoloyl-CoA + a glycerolipid ⇌ a [glycerolipid]-densipolate + CoA  (CCO-CYTOSOL)
   Genes: LPCAT4 or LPCAT3 or LPCAT1 or LPCAT2

8. RXN-13322, EC 2.3.1.199
   oleoyl-CoA + Malonyl-CoA + H+ ⇌ CO2 + (11Z)-3-oxoicosa-11-enoyl-CoA + CoA  (CCO-CYTOSOL)
   Genes: ELOVL7

9. RXN-14484, EC 1.1.1.330
   (11Z)-3-oxoicosa-11-enoyl-CoA + NADPH + H+ ⇌ 3R-hydroxy-(11Z)-eicos-11-enoyl-CoA + NADP+  (CCO-CYTOSOL)
   Genes: HSD17B12

10. RXN-16151, EC 2.3.1.23
   ricinoleoyl-CoA + a glycerolipid ⇌ a [glycerolipid]-ricinoleate + CoA  (CCO-CYTOSOL)
   Genes: LPCAT4 or LPCAT3 or LPCAT1 or LPCAT2

11. RXN-14495, EC 1.3.1.93
   trans-lesqueroloyl-CoA + NADPH + H+ ⇌ lesqueroloyl-CoA + NADP+  (CCO-CYTOSOL)
   Genes: TECR

12. RXN-16152, EC 2.3.1.23
   lesqueroloyl-CoA + a glycerolipid ⇌ a [glycerolipid]-lesquerolate + CoA  (CCO-CYTOSOL)
   Genes: LPCAT4 or LPCAT3 or LPCAT1 or LPCAT2

Genes: LPCAT4, LPCAT3, LPCAT1, LPCAT2, TECR, HSD17B12, HADH, ELOVL7